Intestinimonas_butyriciproducens_ER1_SEED_model (LuisSoares/MMinte): Butanoate metabolism
Organism: Intestinimonas butyriciproducens
8 reactions and 13 genes.
The model file names no subsystems; reactions are grouped by the subsystem or pathway that their identifiers have in BiGG, VMH, KEGG or MetaCyc, so a group may be only a fragment of its pathway.

- ACTN ⇌ (S)-Acetoin in the cytosol_0. Acetoin racemase (EC 5.1.2.4), encoded by fig|1297617.3.peg.1435.
- NADH + H+ + Butanal ⇌ NAD + n-Butanol in the cytosol_0. rxn02527 (EC 1.1.1.-), encoded by (fig|1297617.3.peg.452 or fig|1297617.3.peg.456 or fig|1297617.3.peg.3157 or fig|1297617.3.peg.734) and unknown gene.
- ATP + CoA + Acetoacetate → PPi + AMP + H+ + Acetoacetyl-CoA in the cytosol_0. Acetoacetate:CoA ligase (AMP-forming) (EC 6.2.1.16), encoded by fig|1297617.3.peg.199 and unknown gene.
- 4-Hydroxybutanoate + NAD → H+ + NADH + 4-Oxobutanoate in the cytosol_0. 4-Hydroxybutanoate:NAD+ oxidoreductase (EC 1.1.1.61, 1.2.1.16), encoded by unknown gene.
- Acetate + Butyryl-CoA ⇌ Acetyl-CoA + Butyrate in the cytosol_0. Butanoyl-CoA:acetate CoA-transferase (EC 2.8.3.8), encoded by unknown gene and (fig|1297617.3.peg.2900 or fig|1297617.3.peg.3523 or fig|1297617.3.peg.2704 or fig|1297617.3.peg.715).
- Acetyl-CoA + 4-Hydroxybutanoate ⇌ Acetate + 4-Hydroxybutyryl-CoA in the cytosol_0. acetyl-CoA: 4-hydroxybutanoate CoA transferase (EC 2.8.3.-), encoded by fig|1297617.3.peg.2647 or fig|1297617.3.peg.1335.
- 4-Hydroxybutyryl-CoA ⇌ H2O + 3-Butenoyl-CoA in the cytosol_0. 4 hydroxybutanoyl CoA hydro lyase (EC 4.2.1.120), encoded by fig|1297617.3.peg.2649.
- 3-Butenoyl-CoA ⇌ Crotonyl-CoA in the cytosol_0. Vinylacetyl-CoA delta3-delta2-isomerase (EC 5.3.3.3), encoded by fig|1297617.3.peg.2649.

Genes: fig|1297617.3.peg.2900, fig|1297617.3.peg.3523, fig|1297617.3.peg.2704, fig|1297617.3.peg.715, fig|1297617.3.peg.2649, fig|1297617.3.peg.1435, fig|1297617.3.peg.452, fig|1297617.3.peg.456, fig|1297617.3.peg.3157, fig|1297617.3.peg.734, fig|1297617.3.peg.199, fig|1297617.3.peg.2647, fig|1297617.3.peg.1335